One subsystem of SRR9220057.asm1 (Gibbons-Lab/2021_microbiome_course_data), a genome-scale metabolic model of an organism or community that the file does not name: 70 reactions and 83 genes.
The model file names no subsystems; reactions are grouped by the subsystem or pathway that their identifiers have in BiGG, VMH, KEGG or MetaCyc, so a group may be only a fragment of its pathway.

- 4-Aminobutanoate [extracellular space] + H+ [extracellular space] → 4-Aminobutanoate [cytosol] + H+ [cytosol]. 4 aminobutyrate reversible transport in via proton symport, encoded by k141_710_7.
- Acetaldehyde [extracellular space] ⇌ Acetaldehyde [cytosol]. Acetaldehyde reversible transport, spontaneous (no gene).
- N-Acetyl-D-mannosamine [extracellular space] + Phosphoenolpyruvate [cytosol] → N-Acetyl-D-mannosamine 6-phosphate [cytosol] + Pyruvate [cytosol]. N-acetyl-D-mannosamine transport via PTS, encoded by k141_3102_14 or k141_556_1.
- N-Acetylneuraminate [extracellular space] + H+ [extracellular space] → N-Acetylneuraminate [cytosol] + H+ [cytosol]. N-acetylneuraminate proton symport, encoded by k141_2175_1.
- Acetate [extracellular space] → Acetate [cytosol]. Acetate transporter, encoded by k141_102_104.
- 2-Oxoglutarate [extracellular space] + H+ [extracellular space] → 2-Oxoglutarate [cytosol] + H+ [cytosol]. 2 oxoglutarate reversible transport via symport, encoded by k141_2900_68 or k141_376_10.
- L-Alanine [extracellular space] + H+ [extracellular space] → L-Alanine [cytosol] + H+ [cytosol]. L alanine reversible transport via proton symport, encoded by k141_100_12 or k141_1591_3 or k141_2630_24 or k141_708_1.
- L-Alanine [extracellular space] + Sodium [extracellular space] → L-Alanine [cytosol] + Sodium [cytosol]. Alanine-Sodium symporter, encoded by k141_100_12 or k141_1591_3 or k141_2764_31 or k141_708_1.
- L-Arginine [extracellular space] + H+ [extracellular space] → L-Arginine [cytosol] + H+ [cytosol]. L arganine reversible transport via proton symport, encoded by k141_1536_7 or k141_2630_24 or k141_2764_31.
- L-Arginine [extracellular space] ⇌ L-Arginine [cytosol]. ARGtiDF, encoded by k141_2764_31.
- Benzoate [extracellular space] ⇌ Benzoate [cytosol]. Benzoate transport (diffusion), spontaneous (no gene).
- Choline [extracellular space] + H+ [extracellular space] → Choline [cytosol] + H+ [cytosol]. Choline transport via proton symport, encoded by k141_2549_2 or k141_376_108.
- Citrate [extracellular space] + H+ [extracellular space] → Citrate [cytosol] + H+ [cytosol]. Citrate reversible transport via symport, encoded by k141_607_1.
- Citrate [extracellular space] + Sodium [extracellular space] → Citrate [cytosol] + Sodium [cytosol]. Citrate transport via sodium symport, encoded by k141_607_1.
- CO2 [extracellular space] ⇌ CO2 [cytosol]. CO2 transporter via diffusion, encoded by k141_2873_26 (can also be spontaneous).
- L-Cysteine [extracellular space] + H+ [extracellular space] → L-Cysteine [cytosol] + H+ [cytosol]. L cysteine reversible transport via proton symport, encoded by k141_376_37.
- Cytidine [extracellular space] + Sodium [extracellular space] → Cytidine [cytosol] + Sodium [cytosol]. Cytidine transport in via sodium symport, encoded by k141_1656_18 or k141_2629_30.
- Deoxyadenosine [extracellular space] + H+ [extracellular space] → Deoxyadenosine [cytosol] + H+ [cytosol]. Deoxyadenosine transport in via proton symport, encoded by k141_1656_18 or k141_2629_30.
- Deoxycytidine [extracellular space] + H+ [extracellular space] → Deoxycytidine [cytosol] + H+ [cytosol]. Deoxycytidine transport in via proton symport, encoded by k141_1656_18 or k141_2629_30 or k141_2630_29.
- Deoxyguanosine [extracellular space] + H+ [extracellular space] → Deoxyguanosine [cytosol] + H+ [cytosol]. Deoxyguanosine transport in via proton symport, encoded by k141_1656_18.
- Deoxyinosine [extracellular space] + H+ [extracellular space] → Deoxyinosine [cytosol] + H+ [cytosol]. Deoxyinosine transport in via proton symport, encoded by k141_1656_18.
- ATP [cytosol] + Deoxyribose [extracellular space] + H2O [cytosol] → ADP [cytosol] + Deoxyribose [cytosol] + H+ [cytosol] + Phosphate [cytosol]. Deoxyribose transport via ABC system, encoded by k141_204_2 and k141_346_2 and k141_469_4 and k141_469_5.
- Deoxyuridine [extracellular space] + H+ [extracellular space] → Deoxyuridine [cytosol] + H+ [cytosol]. Deoxyuridine transport in via proton symport, encoded by k141_1656_18 or k141_2629_30.
- H+ [extracellular space] + D-Lactate [extracellular space] → H+ [cytosol] + D-Lactate [cytosol]. D lactate transport via proton symport, encoded by k141_517_8.
- Ethanolamine [extracellular space] ⇌ Ethanolamine [cytosol]. Ethanolamine transport via diffusion  extracellular, encoded by k141_3102_40.
- Fe2+ [extracellular space] → Fe2+ [cytosol]. Iron  II  transport, encoded by k141_1651_12 or k141_1856_68 or k141_2559_3 or k141_589_50 or k141_60_16.
- N-Formimidoyl-L-glutamate [cytosol] ⇌ N-Formimidoyl-L-glutamate [extracellular space]. Transport of N-Formimidoyl-L-Glutamate, no gene assigned.
- Formate [cytosol] → Formate [extracellular space]. Formate transport via diffusion, encoded by k141_123_5.
- D-Fructose [extracellular space] + Phosphoenolpyruvate [cytosol] → D-Fructose 6-phosphate [cytosol] + Pyruvate [cytosol]. Fructose transport via PEP:Pyr PTS (f6p generating), encoded by k141_179_1 or k141_2993_3 or (k141_179_1 and k141_60_55) or (k141_376_126 and k141_861_36) or (k141_175_7 and k141_175_8 and k141_175_9) or (k141_175_9 and k141_179_1 and k141_861_38) or (k141_175_7 and k141_175_8 and k141_536_3 and k141_861_35) or (k141_376_124 and k141_376_126 and k141_536_4 and k141_861_36).
- Fumarate [extracellular space] + 2 H+ [extracellular space] → Fumarate [cytosol] + 2 H+ [cytosol]. Fumarate transport via proton symport (2 H), encoded by k141_3213_9.
- D-Glucose [extracellular space] + H+ [extracellular space] → D-Glucose [cytosol] + H+ [cytosol]. D-glucose transport in via proton symport, encoded by k141_2751_37 or k141_2834_76.
- L-Glutamine [extracellular space] + H+ [extracellular space] → L-Glutamine [cytosol] + H+ [cytosol]. L glutamine reversible transport via proton symport, encoded by k141_2630_24.
- D-Glyceraldehyde [extracellular space] ⇌ D-Glyceraldehyde [cytosol]. Glyceraldehyde facilitated diffusion, encoded by k141_2873_26 or k141_60_29.
- Glycolate [extracellular space] + H+ [extracellular space] → Glycolate [cytosol] + H+ [cytosol]. Glycolate transport via proton symport, reversible, encoded by k141_3189_60 or k141_517_8.
- Glycerol [cytosol] ⇌ Glycerol [extracellular space]. Glycerol transport via channel, encoded by k141_2873_26 or k141_60_29.
- Glycine [extracellular space] + H+ [extracellular space] → Glycine [cytosol] + H+ [cytosol]. Glycine reversible transport via proton symport, encoded by k141_100_12 or k141_1591_3 or k141_2630_24 or k141_589_31 or k141_708_1.
- Glycine [extracellular space] + Sodium [extracellular space] → Glycine [cytosol] + Sodium [cytosol]. Glycine transport via sodium symport, encoded by k141_1591_3.
- Guanine [extracellular space] ⇌ Guanine [cytosol]. Guanine transport, encoded by k141_2793_7.
- Guanine [extracellular space] + H+ [extracellular space] → Guanine [cytosol] + H+ [cytosol]. Guanine reversible transport via proton symport, encoded by k141_101_33 or k141_2751_19.
- H2O [extracellular space] ⇌ H2O [cytosol]. H2O transport via diffusion, encoded by k141_2751_37 or k141_2873_26 or k141_60_29 (can also be spontaneous).
- H+ [extracellular space] + Hypoxanthine [extracellular space] → H+ [cytosol] + Hypoxanthine [cytosol]. Hypoxanthine reversible transport via proton symport, encoded by k141_101_33 or k141_2751_19.
- H+ [extracellular space] + L-Lysine [extracellular space] → H+ [cytosol] + L-Lysine [cytosol]. L lysine reversible transport via proton symport, encoded by k141_2630_24.
- L-Lysine [extracellular space] ⇌ L-Lysine [cytosol]. LYStiDF, encoded by k141_2630_24 or k141_2764_31.
- H+ [extracellular space] + L-Lactate [extracellular space] → H+ [cytosol] + L-Lactate [cytosol]. L lactate reversible transport via proton symport, encoded by k141_1386_19 or k141_3189_60 or k141_517_8.
- ATP [cytosol] + H2O [cytosol] + Maltotetraose [extracellular space] → ADP [cytosol] + H+ [cytosol] + Maltotetraose [cytosol] + Phosphate [cytosol]. Maltotetraose transport via ABC system (EC 3.6.3), encoded by k141_2674_10 and k141_2674_8 and k141_2674_9.
- H+ [extracellular space] + Maltose [extracellular space] → H+ [cytosol] + Maltose [cytosol]. Maltose transport in via proton symport, encoded by k141_102_66 or k141_2175_1.
- 2 H+ [extracellular space] + L-Malate [extracellular space] → 2 H+ [cytosol] + L-Malate [cytosol]. Malate transport via proton symport (2 H), encoded by k141_3213_9.
- H+ [extracellular space] + D-Mannose [extracellular space] → H+ [cytosol] + D-Mannose [cytosol]. D mannose transport in via proton symport, encoded by k141_175_17 or k141_2175_1 or k141_2789_1.
- Sodium [extracellular space] → Sodium [cytosol]. Sodium transport (uniport), encoded by k141_1766_1 or k141_2751_37.
- H+ [extracellular space] + Sodium [cytosol] → H+ [cytosol] + Sodium [extracellular space]. Sodium proton antiporter  HNA is 11, encoded by k141_102_95 or k141_1155_118 or k141_1155_90 or k141_1766_1 or k141_2793_2.
- Ammonium [extracellular space] ⇌ Ammonium [cytosol]. Ammonia reversible transport, encoded by k141_2693_10 or k141_60_29.
- H+ [extracellular space] + NMN [extracellular space] → H+ [cytosol] + NMN [cytosol]. Nmntp, encoded by k141_2522_132.
- Protoheme [extracellular space] ⇌ Protoheme [cytosol]. Heme transport, no gene assigned.
- H+ [extracellular space] + Phosphate [extracellular space] → H+ [cytosol] + Phosphate [cytosol]. Phosphate reversible transport via symport, encoded by k141_1511_2 or k141_710_119.
- H+ [extracellular space] + (R)-Pantothenate [extracellular space] → H+ [cytosol] + (R)-Pantothenate [cytosol]. Pantothenate reversible transport via proton symport, encoded by k141_1766_2.
- H+ [extracellular space] + L-Proline [extracellular space] → H+ [cytosol] + L-Proline [cytosol]. L proline reversible transport via proton symport, encoded by k141_1720_9 or k141_1766_49 or k141_2606_119 or k141_2664_21 or k141_2718_14 or k141_2900_68.
- Sodium [extracellular space] + L-Proline [extracellular space] → Sodium [cytosol] + L-Proline [cytosol]. Na+/Proline-L symporter, encoded by k141_2606_119.
- H+ [extracellular space] + Pyruvate [extracellular space] → H+ [cytosol] + Pyruvate [cytosol]. Pyruvate transport in via proton symport, encoded by k141_2664_21.
- H+ [extracellular space] + Spermidine [cytosol] → H+ [cytosol] + Spermidine [extracellular space]. Spermidine transport in via proton antiport, encoded by k141_2897_41.
- H+ [extracellular space] + Succinate [extracellular space] → H+ [cytosol] + Succinate [cytosol]. Succinate transport via proton symport, encoded by k141_1766_76 or k141_3213_9 or k141_376_10.
- H+ [extracellular space] + Sucrose [extracellular space] → H+ [cytosol] + Sucrose [cytosol]. Sucrose transport in via proton symport, encoded by k141_2175_1.
- Sodium [extracellular space] + Thymidine [extracellular space] → Sodium [cytosol] + Thymidine [cytosol]. Thymidine transport in via sodium symport, encoded by k141_1656_18 or k141_2629_30.
- Thymine [extracellular space] ⇌ Thymine [cytosol]. Thymine reversible transport via facilated diffusion, encoded by k141_2793_7.
- Uracil [extracellular space] ⇌ Uracil [cytosol]. Uracil transport via facilated diffusion, encoded by k141_1614_40 or k141_2793_7.
- Urea [extracellular space] ⇌ Urea [cytosol]. Urea transport via facilitate diffusion, encoded by k141_2751_37 or k141_2873_26 or k141_60_29.
- H+ [extracellular space] + Uridine [extracellular space] → H+ [cytosol] + Uridine [cytosol]. Uridine transport in via proton symport, encoded by k141_1656_18 or k141_2629_30 or k141_2630_29.
- D-Xylose [extracellular space] ⇌ D-Xylose [cytosol]. D xylose reversible transport, encoded by k141_2751_2 or (k141_376_124 and k141_376_126 and k141_536_5).
- Ornithine [extracellular space] ⇌ Ornithine [cytosol]. Ornithine transport via diffusion, encoded by k141_2764_31.
- Ornithine [cytosol] + Putrescine [extracellular space] ⇌ Ornithine [extracellular space] + Putrescine [cytosol]. Putrescine/ornithine antiporter, encoded by k141_2730_43.
- H+ [extracellular space] + Ornithine [extracellular space] → H+ [cytosol] + Ornithine [cytosol]. Orntithine reversible transport in via proton symport, encoded by k141_2630_24.

Genes: k141_710_7, k141_3102_14, k141_556_1, k141_2175_1, k141_102_104, k141_2900_68, k141_376_10, k141_100_12, k141_1591_3, k141_2630_24, k141_708_1, k141_2764_31, k141_1536_7, k141_2549_2, k141_376_108, k141_607_1, k141_2873_26, k141_376_37, k141_1656_18, k141_2629_30, k141_2630_29, k141_204_2, k141_346_2, k141_469_4, k141_469_5, k141_517_8, k141_3102_40, k141_1651_12, k141_1856_68, k141_2559_3, k141_589_50, k141_60_16, k141_123_5, k141_179_1, k141_2993_3, k141_60_55, k141_376_126, k141_861_36, k141_175_7, k141_175_8, k141_175_9, k141_861_38, k141_536_3, k141_861_35, k141_376_124, k141_536_4, k141_3213_9, k141_2751_37, k141_2834_76, k141_60_29, k141_3189_60, k141_589_31, k141_2793_7, k141_101_33, k141_2751_19, k141_1386_19, k141_2674_10, k141_2674_8, k141_2674_9, k141_102_66, k141_175_17, k141_2789_1, k141_1766_1, k141_102_95, k141_1155_118, k141_1155_90, k141_2793_2, k141_2693_10, k141_2522_132, k141_1511_2, k141_710_119, k141_1766_2, k141_1720_9, k141_1766_49, k141_2606_119, k141_2664_21, k141_2718_14, k141_2730_43, k141_2897_41, k141_1766_76, k141_1614_40, k141_2751_2, k141_536_5

Subsystem: Transport, extracellular